UDP-glucuronosyltransferase 1-1 (gene UGT1A1, UniProt P22309, HMDBP00483, locus 2q37); also called Bilirubin-specific UDPGT isozyme 1, UDP-glucuronosyltransferase 1-A, UDP-glucuronosyltransferase 1A1, UDPGT 1-1, UGT-1A, UGT1*1, UGT1-01, UGT1.1, UGT1A, hUG-BR1 (part 19 of 26)

Organism: Homo sapiens

Reactions
3,5,6,7-tetrahydroxy-2-(3-hydroxyphenyl)-3,4-dihydro-2H-1-benzopyran-4-one = 3,4,5-trihydroxy-6-[3-(3,5,6,7-tetrahydroxy-4-oxo-3,4-dihydro-2H-1-benzopyran-2-yl)phenoxy]oxane-2-carboxylic acid (predicted data)
3,5,6,7-tetrahydroxy-2-(3-hydroxyphenyl)-3,4-dihydro-2H-1-benzopyran-4-one = 3,4,5-trihydroxy-6-{[3,6,7-trihydroxy-2-(3-hydroxyphenyl)-4-oxo-3,4-dihydro-2H-1-benzopyran-5-yl]oxy}oxane-2-carboxylic acid (predicted data)
3,5,6,7-tetrahydroxy-2-(3-hydroxyphenyl)-3,4-dihydro-2H-1-benzopyran-4-one = 3,4,5-trihydroxy-6-{[3,5,7-trihydroxy-2-(3-hydroxyphenyl)-4-oxo-3,4-dihydro-2H-1-benzopyran-6-yl]oxy}oxane-2-carboxylic acid (predicted data)
3,5,6,7-tetrahydroxy-2-(3-hydroxyphenyl)-3,4-dihydro-2H-1-benzopyran-4-one = 3,4,5-trihydroxy-6-{[3,5,6-trihydroxy-2-(3-hydroxyphenyl)-4-oxo-3,4-dihydro-2H-1-benzopyran-7-yl]oxy}oxane-2-carboxylic acid (predicted data)
3-(3-hydroxyphenyl)-1-(2,3,4,6-tetrahydroxyphenyl)propane-1,2-dione = 6-{3-[2,3-dioxo-3-(2,3,4,6-tetrahydroxyphenyl)propyl]phenoxy}-3,4,5-trihydroxyoxane-2-carboxylic acid (predicted data)
3-(3-hydroxyphenyl)-1-(2,3,4,6-tetrahydroxyphenyl)propane-1,2-dione = 3,4,5-trihydroxy-6-{3,4,5-trihydroxy-2-[3-(3-hydroxyphenyl)-2-oxopropanoyl]phenoxy}oxane-2-carboxylic acid (predicted data)
3-(3-hydroxyphenyl)-1-(2,3,4,6-tetrahydroxyphenyl)propane-1,2-dione = 3,4,5-trihydroxy-6-{2,3,5-trihydroxy-6-[3-(3-hydroxyphenyl)-2-oxopropanoyl]phenoxy}oxane-2-carboxylic acid (predicted data)
3-(3-hydroxyphenyl)-1-(2,3,4,6-tetrahydroxyphenyl)propane-1,2-dione = 3,4,5-trihydroxy-6-{2,4,6-trihydroxy-3-[3-(3-hydroxyphenyl)-2-oxopropanoyl]phenoxy}oxane-2-carboxylic acid (predicted data)
3-(3-hydroxyphenyl)-1-(2,3,4,6-tetrahydroxyphenyl)propane-1,2-dione = 3,4,5-trihydroxy-6-{2,3,5-trihydroxy-4-[3-(3-hydroxyphenyl)-2-oxopropanoyl]phenoxy}oxane-2-carboxylic acid (predicted data)
3,5,6,7-tetrahydroxy-2-(3,4,5-trihydroxyphenyl)-3,4-dihydro-2H-1-benzopyran-4-one = 6-[2,3-dihydroxy-5-(3,5,6,7-tetrahydroxy-4-oxo-3,4-dihydro-2H-1-benzopyran-2-yl)phenoxy]-3,4,5-trihydroxyoxane-2-carboxylic acid (predicted data)
3,5,6,7-tetrahydroxy-2-(3,4,5-trihydroxyphenyl)-3,4-dihydro-2H-1-benzopyran-4-one = 6-[2,6-dihydroxy-4-(3,5,6,7-tetrahydroxy-4-oxo-3,4-dihydro-2H-1-benzopyran-2-yl)phenoxy]-3,4,5-trihydroxyoxane-2-carboxylic acid (predicted data)
3,5,6,7-tetrahydroxy-2-(3,4,5-trihydroxyphenyl)-3,4-dihydro-2H-1-benzopyran-4-one = 3,4,5-trihydroxy-6-{[3,6,7-trihydroxy-4-oxo-2-(3,4,5-trihydroxyphenyl)-3,4-dihydro-2H-1-benzopyran-5-yl]oxy}oxane-2-carboxylic acid (predicted data)
3,5,6,7-tetrahydroxy-2-(3,4,5-trihydroxyphenyl)-3,4-dihydro-2H-1-benzopyran-4-one = 3,4,5-trihydroxy-6-{[3,5,7-trihydroxy-4-oxo-2-(3,4,5-trihydroxyphenyl)-3,4-dihydro-2H-1-benzopyran-6-yl]oxy}oxane-2-carboxylic acid (predicted data)
3,5,6,7-tetrahydroxy-2-(3,4,5-trihydroxyphenyl)-3,4-dihydro-2H-1-benzopyran-4-one = 3,4,5-trihydroxy-6-{[3,5,6-trihydroxy-4-oxo-2-(3,4,5-trihydroxyphenyl)-3,4-dihydro-2H-1-benzopyran-7-yl]oxy}oxane-2-carboxylic acid (predicted data)
2-(3,5-dihydroxyphenyl)-3,5,6,7-tetrahydroxy-4H-chromen-4-one = 3,4,5-trihydroxy-6-[3-hydroxy-5-(3,5,6,7-tetrahydroxy-4-oxo-4H-chromen-2-yl)phenoxy]oxane-2-carboxylic acid (predicted data)
2-(3,5-dihydroxyphenyl)-3,5,6,7-tetrahydroxy-4H-chromen-4-one = 6-{[2-(3,5-dihydroxyphenyl)-5,6,7-trihydroxy-4-oxo-4H-chromen-3-yl]oxy}-3,4,5-trihydroxyoxane-2-carboxylic acid (predicted data)
2-(3,5-dihydroxyphenyl)-3,5,6,7-tetrahydroxy-4H-chromen-4-one = 6-{[2-(3,5-dihydroxyphenyl)-3,6,7-trihydroxy-4-oxo-4H-chromen-5-yl]oxy}-3,4,5-trihydroxyoxane-2-carboxylic acid (predicted data)
2-(3,5-dihydroxyphenyl)-3,5,6,7-tetrahydroxy-4H-chromen-4-one = 6-{[2-(3,5-dihydroxyphenyl)-3,5,7-trihydroxy-4-oxo-4H-chromen-6-yl]oxy}-3,4,5-trihydroxyoxane-2-carboxylic acid (predicted data)
2-(3,5-dihydroxyphenyl)-3,5,6,7-tetrahydroxy-4H-chromen-4-one = 6-{[2-(3,5-dihydroxyphenyl)-3,5,6-trihydroxy-4-oxo-4H-chromen-7-yl]oxy}-3,4,5-trihydroxyoxane-2-carboxylic acid (predicted data)
1-(2,3,4,6-tetrahydroxyphenyl)-3-(3,4,5-trihydroxyphenyl)propane-1,2-dione = 6-{5-[2,3-dioxo-3-(2,3,4,6-tetrahydroxyphenyl)propyl]-2,3-dihydroxyphenoxy}-3,4,5-trihydroxyoxane-2-carboxylic acid (predicted data)
1-(2,3,4,6-tetrahydroxyphenyl)-3-(3,4,5-trihydroxyphenyl)propane-1,2-dione = 6-{4-[2,3-dioxo-3-(2,3,4,6-tetrahydroxyphenyl)propyl]-2,6-dihydroxyphenoxy}-3,4,5-trihydroxyoxane-2-carboxylic acid (predicted data)
1-(2,3,4,6-tetrahydroxyphenyl)-3-(3,4,5-trihydroxyphenyl)propane-1,2-dione = 3,4,5-trihydroxy-6-{3,4,5-trihydroxy-2-[2-oxo-3-(3,4,5-trihydroxyphenyl)propanoyl]phenoxy}oxane-2-carboxylic acid (predicted data)
1-(2,3,4,6-tetrahydroxyphenyl)-3-(3,4,5-trihydroxyphenyl)propane-1,2-dione = 3,4,5-trihydroxy-6-{2,3,5-trihydroxy-6-[2-oxo-3-(3,4,5-trihydroxyphenyl)propanoyl]phenoxy}oxane-2-carboxylic acid (predicted data)
1-(2,3,4,6-tetrahydroxyphenyl)-3-(3,4,5-trihydroxyphenyl)propane-1,2-dione = 3,4,5-trihydroxy-6-{2,4,6-trihydroxy-3-[2-oxo-3-(3,4,5-trihydroxyphenyl)propanoyl]phenoxy}oxane-2-carboxylic acid (predicted data)
1-(2,3,4,6-tetrahydroxyphenyl)-3-(3,4,5-trihydroxyphenyl)propane-1,2-dione = 3,4,5-trihydroxy-6-{2,3,5-trihydroxy-4-[2-oxo-3-(3,4,5-trihydroxyphenyl)propanoyl]phenoxy}oxane-2-carboxylic acid (predicted data)
2-(3,5-dihydroxyphenyl)-3,5,6,7-tetrahydroxy-3,4-dihydro-2H-1-benzopyran-4-one = 3,4,5-trihydroxy-6-[3-hydroxy-5-(3,5,6,7-tetrahydroxy-4-oxo-3,4-dihydro-2H-1-benzopyran-2-yl)phenoxy]oxane-2-carboxylic acid (predicted data)
2-(3,5-dihydroxyphenyl)-3,5,6,7-tetrahydroxy-3,4-dihydro-2H-1-benzopyran-4-one = 6-{[2-(3,5-dihydroxyphenyl)-3,6,7-trihydroxy-4-oxo-3,4-dihydro-2H-1-benzopyran-5-yl]oxy}-3,4,5-trihydroxyoxane-2-carboxylic acid (predicted data)
2-(3,5-dihydroxyphenyl)-3,5,6,7-tetrahydroxy-3,4-dihydro-2H-1-benzopyran-4-one = 6-{[2-(3,5-dihydroxyphenyl)-3,5,7-trihydroxy-4-oxo-3,4-dihydro-2H-1-benzopyran-6-yl]oxy}-3,4,5-trihydroxyoxane-2-carboxylic acid (predicted data)
2-(3,5-dihydroxyphenyl)-3,5,6,7-tetrahydroxy-3,4-dihydro-2H-1-benzopyran-4-one = 6-{[2-(3,5-dihydroxyphenyl)-3,5,6-trihydroxy-4-oxo-3,4-dihydro-2H-1-benzopyran-7-yl]oxy}-3,4,5-trihydroxyoxane-2-carboxylic acid (predicted data)
3-(3,5-dihydroxyphenyl)-1-(2,3,4,6-tetrahydroxyphenyl)propane-1,2-dione = 6-{3-[2,3-dioxo-3-(2,3,4,6-tetrahydroxyphenyl)propyl]-5-hydroxyphenoxy}-3,4,5-trihydroxyoxane-2-carboxylic acid (predicted data)
3-(3,5-dihydroxyphenyl)-1-(2,3,4,6-tetrahydroxyphenyl)propane-1,2-dione = 6-{2-[3-(3,5-dihydroxyphenyl)-2-oxopropanoyl]-3,4,5-trihydroxyphenoxy}-3,4,5-trihydroxyoxane-2-carboxylic acid (predicted data)
3-(3,5-dihydroxyphenyl)-1-(2,3,4,6-tetrahydroxyphenyl)propane-1,2-dione = 6-{2-[3-(3,5-dihydroxyphenyl)-2-oxopropanoyl]-3,5,6-trihydroxyphenoxy}-3,4,5-trihydroxyoxane-2-carboxylic acid (predicted data)
3-(3,5-dihydroxyphenyl)-1-(2,3,4,6-tetrahydroxyphenyl)propane-1,2-dione = 6-{3-[3-(3,5-dihydroxyphenyl)-2-oxopropanoyl]-2,4,6-trihydroxyphenoxy}-3,4,5-trihydroxyoxane-2-carboxylic acid (predicted data)
3-(3,5-dihydroxyphenyl)-1-(2,3,4,6-tetrahydroxyphenyl)propane-1,2-dione = 6-{4-[3-(3,5-dihydroxyphenyl)-2-oxopropanoyl]-2,3,5-trihydroxyphenoxy}-3,4,5-trihydroxyoxane-2-carboxylic acid (predicted data)
3,5,6,7-tetrahydroxy-2-(2,3,4-trihydroxyphenyl)-3,4-dihydro-2H-1-benzopyran-4-one = 6-[2,3-dihydroxy-6-(3,5,6,7-tetrahydroxy-4-oxo-3,4-dihydro-2H-1-benzopyran-2-yl)phenoxy]-3,4,5-trihydroxyoxane-2-carboxylic acid (predicted data)
3,5,6,7-tetrahydroxy-2-(2,3,4-trihydroxyphenyl)-3,4-dihydro-2H-1-benzopyran-4-one = 6-[2,3-dihydroxy-4-(3,5,6,7-tetrahydroxy-4-oxo-3,4-dihydro-2H-1-benzopyran-2-yl)phenoxy]-3,4,5-trihydroxyoxane-2-carboxylic acid (predicted data)
3,5,6,7-tetrahydroxy-2-(2,3,4-trihydroxyphenyl)-3,4-dihydro-2H-1-benzopyran-4-one = 6-[2,6-dihydroxy-3-(3,5,6,7-tetrahydroxy-4-oxo-3,4-dihydro-2H-1-benzopyran-2-yl)phenoxy]-3,4,5-trihydroxyoxane-2-carboxylic acid (predicted data)
3,5,6,7-tetrahydroxy-2-(2,3,4-trihydroxyphenyl)-3,4-dihydro-2H-1-benzopyran-4-one = 3,4,5-trihydroxy-6-{[3,6,7-trihydroxy-4-oxo-2-(2,3,4-trihydroxyphenyl)-3,4-dihydro-2H-1-benzopyran-5-yl]oxy}oxane-2-carboxylic acid (predicted data)
3,5,6,7-tetrahydroxy-2-(2,3,4-trihydroxyphenyl)-3,4-dihydro-2H-1-benzopyran-4-one = 3,4,5-trihydroxy-6-{[3,5,7-trihydroxy-4-oxo-2-(2,3,4-trihydroxyphenyl)-3,4-dihydro-2H-1-benzopyran-6-yl]oxy}oxane-2-carboxylic acid (predicted data)
3,5,6,7-tetrahydroxy-2-(2,3,4-trihydroxyphenyl)-3,4-dihydro-2H-1-benzopyran-4-one = 3,4,5-trihydroxy-6-{[3,5,6-trihydroxy-4-oxo-2-(2,3,4-trihydroxyphenyl)-3,4-dihydro-2H-1-benzopyran-7-yl]oxy}oxane-2-carboxylic acid (predicted data)
1-(2,3,4,6-tetrahydroxyphenyl)-3-(2,3,4-trihydroxyphenyl)propane-1,2-dione = 6-{6-[2,3-dioxo-3-(2,3,4,6-tetrahydroxyphenyl)propyl]-2,3-dihydroxyphenoxy}-3,4,5-trihydroxyoxane-2-carboxylic acid (predicted data)
1-(2,3,4,6-tetrahydroxyphenyl)-3-(2,3,4-trihydroxyphenyl)propane-1,2-dione = 6-{4-[2,3-dioxo-3-(2,3,4,6-tetrahydroxyphenyl)propyl]-2,3-dihydroxyphenoxy}-3,4,5-trihydroxyoxane-2-carboxylic acid (predicted data)
1-(2,3,4,6-tetrahydroxyphenyl)-3-(2,3,4-trihydroxyphenyl)propane-1,2-dione = 6-{3-[2,3-dioxo-3-(2,3,4,6-tetrahydroxyphenyl)propyl]-2,6-dihydroxyphenoxy}-3,4,5-trihydroxyoxane-2-carboxylic acid (predicted data)
1-(2,3,4,6-tetrahydroxyphenyl)-3-(2,3,4-trihydroxyphenyl)propane-1,2-dione = 3,4,5-trihydroxy-6-{3,4,5-trihydroxy-2-[2-oxo-3-(2,3,4-trihydroxyphenyl)propanoyl]phenoxy}oxane-2-carboxylic acid (predicted data)
1-(2,3,4,6-tetrahydroxyphenyl)-3-(2,3,4-trihydroxyphenyl)propane-1,2-dione = 3,4,5-trihydroxy-6-{2,3,5-trihydroxy-6-[2-oxo-3-(2,3,4-trihydroxyphenyl)propanoyl]phenoxy}oxane-2-carboxylic acid (predicted data)
1-(2,3,4,6-tetrahydroxyphenyl)-3-(2,3,4-trihydroxyphenyl)propane-1,2-dione = 3,4,5-trihydroxy-6-{2,4,6-trihydroxy-3-[2-oxo-3-(2,3,4-trihydroxyphenyl)propanoyl]phenoxy}oxane-2-carboxylic acid (predicted data)
1-(2,3,4,6-tetrahydroxyphenyl)-3-(2,3,4-trihydroxyphenyl)propane-1,2-dione = 3,4,5-trihydroxy-6-{2,3,5-trihydroxy-4-[2-oxo-3-(2,3,4-trihydroxyphenyl)propanoyl]phenoxy}oxane-2-carboxylic acid (predicted data)
3,5,6,7-tetrahydroxy-2-(2,4,5-trihydroxyphenyl)-3,4-dihydro-2H-1-benzopyran-4-one = 6-[4,5-dihydroxy-2-(3,5,6,7-tetrahydroxy-4-oxo-3,4-dihydro-2H-1-benzopyran-2-yl)phenoxy]-3,4,5-trihydroxyoxane-2-carboxylic acid (predicted data)
3,5,6,7-tetrahydroxy-2-(2,4,5-trihydroxyphenyl)-3,4-dihydro-2H-1-benzopyran-4-one = 6-[2,5-dihydroxy-4-(3,5,6,7-tetrahydroxy-4-oxo-3,4-dihydro-2H-1-benzopyran-2-yl)phenoxy]-3,4,5-trihydroxyoxane-2-carboxylic acid (predicted data)
3,5,6,7-tetrahydroxy-2-(2,4,5-trihydroxyphenyl)-3,4-dihydro-2H-1-benzopyran-4-one = 6-[2,4-dihydroxy-5-(3,5,6,7-tetrahydroxy-4-oxo-3,4-dihydro-2H-1-benzopyran-2-yl)phenoxy]-3,4,5-trihydroxyoxane-2-carboxylic acid (predicted data)
3,5,6,7-tetrahydroxy-2-(2,4,5-trihydroxyphenyl)-3,4-dihydro-2H-1-benzopyran-4-one = 3,4,5-trihydroxy-6-{[3,6,7-trihydroxy-4-oxo-2-(2,4,5-trihydroxyphenyl)-3,4-dihydro-2H-1-benzopyran-5-yl]oxy}oxane-2-carboxylic acid (predicted data)
3,5,6,7-tetrahydroxy-2-(2,4,5-trihydroxyphenyl)-3,4-dihydro-2H-1-benzopyran-4-one = 3,4,5-trihydroxy-6-{[3,5,7-trihydroxy-4-oxo-2-(2,4,5-trihydroxyphenyl)-3,4-dihydro-2H-1-benzopyran-6-yl]oxy}oxane-2-carboxylic acid (predicted data)
3,5,6,7-tetrahydroxy-2-(2,4,5-trihydroxyphenyl)-3,4-dihydro-2H-1-benzopyran-4-one = 3,4,5-trihydroxy-6-{[3,5,6-trihydroxy-4-oxo-2-(2,4,5-trihydroxyphenyl)-3,4-dihydro-2H-1-benzopyran-7-yl]oxy}oxane-2-carboxylic acid (predicted data)
1-(2,3,4,6-tetrahydroxyphenyl)-3-(2,4,5-trihydroxyphenyl)propane-1,2-dione = 6-{2-[2,3-dioxo-3-(2,3,4,6-tetrahydroxyphenyl)propyl]-4,5-dihydroxyphenoxy}-3,4,5-trihydroxyoxane-2-carboxylic acid (predicted data)
1-(2,3,4,6-tetrahydroxyphenyl)-3-(2,4,5-trihydroxyphenyl)propane-1,2-dione = 6-{4-[2,3-dioxo-3-(2,3,4,6-tetrahydroxyphenyl)propyl]-2,5-dihydroxyphenoxy}-3,4,5-trihydroxyoxane-2-carboxylic acid (predicted data)
1-(2,3,4,6-tetrahydroxyphenyl)-3-(2,4,5-trihydroxyphenyl)propane-1,2-dione = 6-{5-[2,3-dioxo-3-(2,3,4,6-tetrahydroxyphenyl)propyl]-2,4-dihydroxyphenoxy}-3,4,5-trihydroxyoxane-2-carboxylic acid (predicted data)
1-(2,3,4,6-tetrahydroxyphenyl)-3-(2,4,5-trihydroxyphenyl)propane-1,2-dione = 3,4,5-trihydroxy-6-{3,4,5-trihydroxy-2-[2-oxo-3-(2,4,5-trihydroxyphenyl)propanoyl]phenoxy}oxane-2-carboxylic acid (predicted data)
1-(2,3,4,6-tetrahydroxyphenyl)-3-(2,4,5-trihydroxyphenyl)propane-1,2-dione = 3,4,5-trihydroxy-6-{2,3,5-trihydroxy-6-[2-oxo-3-(2,4,5-trihydroxyphenyl)propanoyl]phenoxy}oxane-2-carboxylic acid (predicted data)
1-(2,3,4,6-tetrahydroxyphenyl)-3-(2,4,5-trihydroxyphenyl)propane-1,2-dione = 3,4,5-trihydroxy-6-{2,4,6-trihydroxy-3-[2-oxo-3-(2,4,5-trihydroxyphenyl)propanoyl]phenoxy}oxane-2-carboxylic acid (predicted data)
1-(2,3,4,6-tetrahydroxyphenyl)-3-(2,4,5-trihydroxyphenyl)propane-1,2-dione = 3,4,5-trihydroxy-6-{2,3,5-trihydroxy-4-[2-oxo-3-(2,4,5-trihydroxyphenyl)propanoyl]phenoxy}oxane-2-carboxylic acid (predicted data)
6-methyloxane-2,3,4,5-tetrol = 2-O-a-D-Galactopyranuronosyl-L-rhamnose (predicted data)
6-methyloxane-2,3,4,5-tetrol = 3,4,5-trihydroxy-6-[(2,3,5-trihydroxy-6-methyloxan-4-yl)oxy]oxane-2-carboxylic acid (predicted data)
6-methyloxane-2,3,4,5-tetrol = 4-O-beta-D-Glucopyranuronosyl-L-fucose (predicted data)
3-(3,4-dimethoxyphenyl)-5-hydroxy-7-methoxy-8-methyl-4H-chromen-4-one = 6-{[3-(3,4-dimethoxyphenyl)-7-methoxy-8-methyl-4-oxo-4H-chromen-5-yl]oxy}-3,4,5-trihydroxyoxane-2-carboxylic acid (predicted data)
5-hydroxy-3-(4-hydroxy-3-methoxyphenyl)-7-methoxy-8-methyl-4H-chromen-4-one = 3,4,5-trihydroxy-6-[4-(5-hydroxy-7-methoxy-8-methyl-4-oxo-4H-chromen-3-yl)-2-methoxyphenoxy]oxane-2-carboxylic acid (predicted data)
5-hydroxy-7-methoxy-3-(3-methoxyphenyl)-8-methyl-4H-chromen-4-one = 3,4,5-trihydroxy-6-{[7-methoxy-3-(3-methoxyphenyl)-8-methyl-4-oxo-4H-chromen-5-yl]oxy}oxane-2-carboxylic acid (predicted data)
2-(2,4-dihydroxyphenyl)-3-(3,7-dimethylocta-2,6-dien-1-yl)-6,7-dihydroxy-4H-chromen-4-one = 6-{4-[3-(3,7-dimethylocta-2,6-dien-1-yl)-6,7-dihydroxy-4-oxo-4H-chromen-2-yl]-3-hydroxyphenoxy}-3,4,5-trihydroxyoxane-2-carboxylic acid (predicted data)
2-(2,4-dihydroxyphenyl)-3-(3,7-dimethylocta-2,6-dien-1-yl)-6,7-dihydroxy-4H-chromen-4-one = 6-{2-[3-(3,7-dimethylocta-2,6-dien-1-yl)-6,7-dihydroxy-4-oxo-4H-chromen-2-yl]-5-hydroxyphenoxy}-3,4,5-trihydroxyoxane-2-carboxylic acid (predicted data)
2-(2,4-dihydroxyphenyl)-3-(3,7-dimethylocta-2,6-dien-1-yl)-5,7-dihydroxy-4H-chromen-4-one = 6-{4-[3-(3,7-dimethylocta-2,6-dien-1-yl)-5,7-dihydroxy-4-oxo-4H-chromen-2-yl]-3-hydroxyphenoxy}-3,4,5-trihydroxyoxane-2-carboxylic acid (predicted data)
2-(2,4-dihydroxyphenyl)-3-(3,7-dimethylocta-2,6-dien-1-yl)-5,7-dihydroxy-4H-chromen-4-one = 6-{2-[3-(3,7-dimethylocta-2,6-dien-1-yl)-5,7-dihydroxy-4-oxo-4H-chromen-2-yl]-5-hydroxyphenoxy}-3,4,5-trihydroxyoxane-2-carboxylic acid (predicted data)
3-(3,7-dimethylocta-2,6-dien-1-yl)-7-hydroxy-2-(2,4,5-trihydroxyphenyl)-4H-chromen-4-one = 6-{5-[3-(3,7-dimethylocta-2,6-dien-1-yl)-7-hydroxy-4-oxo-4H-chromen-2-yl]-2,4-dihydroxyphenoxy}-3,4,5-trihydroxyoxane-2-carboxylic acid (predicted data)
3-(3,7-dimethylocta-2,6-dien-1-yl)-7-hydroxy-2-(2,4,5-trihydroxyphenyl)-4H-chromen-4-one = 6-{4-[3-(3,7-dimethylocta-2,6-dien-1-yl)-7-hydroxy-4-oxo-4H-chromen-2-yl]-2,5-dihydroxyphenoxy}-3,4,5-trihydroxyoxane-2-carboxylic acid (predicted data)
3-(3,7-dimethylocta-2,6-dien-1-yl)-7-hydroxy-2-(2,4,5-trihydroxyphenyl)-4H-chromen-4-one = 6-{2-[3-(3,7-dimethylocta-2,6-dien-1-yl)-7-hydroxy-4-oxo-4H-chromen-2-yl]-4,5-dihydroxyphenoxy}-3,4,5-trihydroxyoxane-2-carboxylic acid (predicted data)
3-(3,7-dimethylocta-2,6-dien-1-yl)-7-hydroxy-2-(2,4,5-trihydroxyphenyl)-4H-chromen-4-one = 6-{[3-(3,7-dimethylocta-2,6-dien-1-yl)-4-oxo-2-(2,4,5-trihydroxyphenyl)-4H-chromen-7-yl]oxy}-3,4,5-trihydroxyoxane-2-carboxylic acid (predicted data)
3-(3,7-dimethylocta-2,6-dien-1-yl)-7-hydroxy-2-(2,3,4-trihydroxyphenyl)-4H-chromen-4-one = 6-{3-[3-(3,7-dimethylocta-2,6-dien-1-yl)-7-hydroxy-4-oxo-4H-chromen-2-yl]-2,6-dihydroxyphenoxy}-3,4,5-trihydroxyoxane-2-carboxylic acid (predicted data)
3-(3,7-dimethylocta-2,6-dien-1-yl)-7-hydroxy-2-(2,3,4-trihydroxyphenyl)-4H-chromen-4-one = 6-{4-[3-(3,7-dimethylocta-2,6-dien-1-yl)-7-hydroxy-4-oxo-4H-chromen-2-yl]-2,3-dihydroxyphenoxy}-3,4,5-trihydroxyoxane-2-carboxylic acid (predicted data)
3-(3,7-dimethylocta-2,6-dien-1-yl)-7-hydroxy-2-(2,3,4-trihydroxyphenyl)-4H-chromen-4-one = 6-{6-[3-(3,7-dimethylocta-2,6-dien-1-yl)-7-hydroxy-4-oxo-4H-chromen-2-yl]-2,3-dihydroxyphenoxy}-3,4,5-trihydroxyoxane-2-carboxylic acid (predicted data)
3-(3,7-dimethylocta-2,6-dien-1-yl)-7-hydroxy-2-(2,3,4-trihydroxyphenyl)-4H-chromen-4-one = 6-{[3-(3,7-dimethylocta-2,6-dien-1-yl)-4-oxo-2-(2,3,4-trihydroxyphenyl)-4H-chromen-7-yl]oxy}-3,4,5-trihydroxyoxane-2-carboxylic acid (predicted data)
Batatasin III = 3,4,5-trihydroxy-6-{3-[2-(3-hydroxyphenyl)ethyl]-5-methoxyphenoxy}oxane-2-carboxylic acid (predicted data)
Batatasin III = 3,4,5-trihydroxy-6-{3-[2-(3-hydroxy-5-methoxyphenyl)ethyl]phenoxy}oxane-2-carboxylic acid (predicted data)
5-[2-(3-hydroxyphenyl)ethyl]-3-methoxybenzene-1,2-diol = 3,4,5-trihydroxy-6-{2-hydroxy-4-[2-(3-hydroxyphenyl)ethyl]-6-methoxyphenoxy}oxane-2-carboxylic acid (predicted data)
5-[2-(3-hydroxyphenyl)ethyl]-3-methoxybenzene-1,2-diol = 3,4,5-trihydroxy-6-{2-hydroxy-5-[2-(3-hydroxyphenyl)ethyl]-3-methoxyphenoxy}oxane-2-carboxylic acid (predicted data)
5-[2-(3-hydroxyphenyl)ethyl]-3-methoxybenzene-1,2-diol = 6-{3-[2-(3,4-dihydroxy-5-methoxyphenyl)ethyl]phenoxy}-3,4,5-trihydroxyoxane-2-carboxylic acid (predicted data)
3-[2-(3-hydroxyphenyl)ethyl]-5-methoxybenzene-1,2-diol = 3,4,5-trihydroxy-6-{2-hydroxy-6-[2-(3-hydroxyphenyl)ethyl]-4-methoxyphenoxy}oxane-2-carboxylic acid (predicted data)
3-[2-(3-hydroxyphenyl)ethyl]-5-methoxybenzene-1,2-diol = 3,4,5-trihydroxy-6-{2-hydroxy-3-[2-(3-hydroxyphenyl)ethyl]-5-methoxyphenoxy}oxane-2-carboxylic acid (predicted data)
3-[2-(3-hydroxyphenyl)ethyl]-5-methoxybenzene-1,2-diol = 6-{3-[2-(2,3-dihydroxy-5-methoxyphenyl)ethyl]phenoxy}-3,4,5-trihydroxyoxane-2-carboxylic acid (predicted data)
4-[2-(3-hydroxy-5-methoxyphenyl)ethyl]benzene-1,2-diol = 3,4,5-trihydroxy-6-{2-hydroxy-4-[2-(3-hydroxy-5-methoxyphenyl)ethyl]phenoxy}oxane-2-carboxylic acid (predicted data)
4-[2-(3-hydroxy-5-methoxyphenyl)ethyl]benzene-1,2-diol = 6-{3-[2-(3,4-dihydroxyphenyl)ethyl]-5-methoxyphenoxy}-3,4,5-trihydroxyoxane-2-carboxylic acid (predicted data)
4-[2-(3-hydroxy-5-methoxyphenyl)ethyl]benzene-1,2-diol = 3,4,5-trihydroxy-6-{2-hydroxy-5-[2-(3-hydroxy-5-methoxyphenyl)ethyl]phenoxy}oxane-2-carboxylic acid (predicted data)
3-[2-(3-hydroxy-5-methoxyphenyl)ethyl]benzene-1,2-diol = 3,4,5-trihydroxy-6-{2-hydroxy-6-[2-(3-hydroxy-5-methoxyphenyl)ethyl]phenoxy}oxane-2-carboxylic acid (predicted data)
3-[2-(3-hydroxy-5-methoxyphenyl)ethyl]benzene-1,2-diol = 6-{3-[2-(2,3-dihydroxyphenyl)ethyl]-5-methoxyphenoxy}-3,4,5-trihydroxyoxane-2-carboxylic acid (predicted data)
3-[2-(3-hydroxy-5-methoxyphenyl)ethyl]benzene-1,2-diol = 3,4,5-trihydroxy-6-{2-hydroxy-3-[2-(3-hydroxy-5-methoxyphenyl)ethyl]phenoxy}oxane-2-carboxylic acid (predicted data)
2-[2-(3-hydroxy-5-methoxyphenyl)ethyl]benzene-1,4-diol = 3,4,5-trihydroxy-6-{4-hydroxy-2-[2-(3-hydroxy-5-methoxyphenyl)ethyl]phenoxy}oxane-2-carboxylic acid (predicted data)
2-[2-(3-hydroxy-5-methoxyphenyl)ethyl]benzene-1,4-diol = 6-{3-[2-(2,5-dihydroxyphenyl)ethyl]-5-methoxyphenoxy}-3,4,5-trihydroxyoxane-2-carboxylic acid (predicted data)
2-[2-(3-hydroxy-5-methoxyphenyl)ethyl]benzene-1,4-diol = 3,4,5-trihydroxy-6-{4-hydroxy-3-[2-(3-hydroxy-5-methoxyphenyl)ethyl]phenoxy}oxane-2-carboxylic acid (predicted data)
5-[2-(3-hydroxyphenyl)ethyl]benzene-1,3-diol = 3,4,5-trihydroxy-6-{3-hydroxy-5-[2-(3-hydroxyphenyl)ethyl]phenoxy}oxane-2-carboxylic acid (predicted data)
5-[2-(3-hydroxyphenyl)ethyl]benzene-1,3-diol = 6-{3-[2-(3,5-dihydroxyphenyl)ethyl]phenoxy}-3,4,5-trihydroxyoxane-2-carboxylic acid (predicted data)
2-[2-(3-hydroxyphenyl)ethyl]-6-methoxybenzene-1,4-diol = 3,4,5-trihydroxy-6-{4-hydroxy-2-[2-(3-hydroxyphenyl)ethyl]-6-methoxyphenoxy}oxane-2-carboxylic acid (predicted data)
2-[2-(3-hydroxyphenyl)ethyl]-6-methoxybenzene-1,4-diol = 3,4,5-trihydroxy-6-{4-hydroxy-3-[2-(3-hydroxyphenyl)ethyl]-5-methoxyphenoxy}oxane-2-carboxylic acid (predicted data)
2-[2-(3-hydroxyphenyl)ethyl]-6-methoxybenzene-1,4-diol = 6-{3-[2-(2,5-dihydroxy-3-methoxyphenyl)ethyl]phenoxy}-3,4,5-trihydroxyoxane-2-carboxylic acid (predicted data)
Biochanin A 7-(6-malonylglucoside) = 6-{1-carboxy-2-oxo-2-[(3,4,5-trihydroxy-6-{[5-hydroxy-3-(4-methoxyphenyl)-4-oxo-4H-chromen-7-yl]oxy}oxan-2-yl)methoxy]ethyl}-3,4,5-trihydroxyoxane-2-carboxylic acid (predicted data)
Biochanin A = 3,4,5-trihydroxy-6-{[5-hydroxy-3-(4-methoxyphenyl)-4-oxo-4H-chromen-7-yl]oxy}oxane-2-carboxylic acid (predicted data)
3-oxo-3-[(3,4,5,6-tetrahydroxyoxan-2-yl)methoxy]propanoic acid = 6-[(6-{[(2-carboxyacetyl)oxy]methyl}-2,4,5-trihydroxyoxan-3-yl)oxy]-3,4,5-trihydroxyoxane-2-carboxylic acid (predicted data)
3-oxo-3-[(3,4,5,6-tetrahydroxyoxan-2-yl)methoxy]propanoic acid = 6-[(2-{[(2-carboxyacetyl)oxy]methyl}-3,5,6-trihydroxyoxan-4-yl)oxy]-3,4,5-trihydroxyoxane-2-carboxylic acid (predicted data)
3-oxo-3-[(3,4,5,6-tetrahydroxyoxan-2-yl)methoxy]propanoic acid = 6-[(2-{[(2-carboxyacetyl)oxy]methyl}-4,5,6-trihydroxyoxan-3-yl)oxy]-3,4,5-trihydroxyoxane-2-carboxylic acid (predicted data)
3-oxo-3-[(3,4,5,6-tetrahydroxyoxan-2-yl)methoxy]propanoic acid = 3,4,5-trihydroxy-6-({3-oxo-3-[(3,4,5,6-tetrahydroxyoxan-2-yl)methoxy]propanoyl}oxy)oxane-2-carboxylic acid (predicted data)
3-oxo-3-[(3,4,5,6-tetrahydroxyoxan-2-yl)methoxy]propanoic acid = 6-{1-carboxy-2-oxo-2-[(3,4,5,6-tetrahydroxyoxan-2-yl)methoxy]ethyl}-3,4,5-trihydroxyoxane-2-carboxylic acid (predicted data)
Malonic acid = 6-[(2-carboxyacetyl)oxy]-3,4,5-trihydroxyoxane-2-carboxylic acid (predicted data)
Malonic acid = 2-(6-carboxy-3,4,5-trihydroxyoxan-2-yl)propanedioic acid (predicted data)
5,6,7-trihydroxy-3-(4-methoxyphenyl)-4H-chromen-4-one = 6-{[5,6-dihydroxy-3-(4-methoxyphenyl)-4-oxo-4H-chromen-7-yl]oxy}-3,4,5-trihydroxyoxane-2-carboxylic acid (predicted data)
Genistein = 6-[4-(5,7-dihydroxy-4-oxo-4H-chromen-3-yl)phenoxy]-3,4,5-trihydroxyoxane-2-carboxylic acid (predicted data)
Genistein = 3,4,5-trihydroxy-6-{[5-hydroxy-3-(4-hydroxyphenyl)-4-oxo-4H-chromen-7-yl]oxy}oxane-2-carboxylic acid (predicted data)
5,7-dihydroxy-3-(4-methoxyphenyl)-3,4-dihydro-2H-1-benzopyran-4-one = 3,4,5-trihydroxy-6-{[7-hydroxy-3-(4-methoxyphenyl)-4-oxo-3,4-dihydro-2H-1-benzopyran-5-yl]oxy}oxane-2-carboxylic acid (predicted data)
5,7-dihydroxy-3-(4-methoxyphenyl)-3,4-dihydro-2H-1-benzopyran-4-one = 3,4,5-trihydroxy-6-{[5-hydroxy-3-(4-methoxyphenyl)-4-oxo-3,4-dihydro-2H-1-benzopyran-7-yl]oxy}oxane-2-carboxylic acid (predicted data)
6'-Hydroxyangolensin = 6-{3,5-dihydroxy-2-[2-(4-methoxyphenyl)propanoyl]phenoxy}-3,4,5-trihydroxyoxane-2-carboxylic acid (predicted data)
6'-Hydroxyangolensin = 6-{3,5-dihydroxy-4-[2-(4-methoxyphenyl)propanoyl]phenoxy}-3,4,5-trihydroxyoxane-2-carboxylic acid (predicted data)
Dihydrogenistein = 3,4,5-trihydroxy-6-{[7-hydroxy-3-(4-hydroxyphenyl)-4-oxo-3,4-dihydro-2H-1-benzopyran-5-yl]oxy}oxane-2-carboxylic acid (predicted data)
Dihydrogenistein = 3,4,5-trihydroxy-6-{[5-hydroxy-3-(4-hydroxyphenyl)-4-oxo-3,4-dihydro-2H-1-benzopyran-7-yl]oxy}oxane-2-carboxylic acid (predicted data)
Dihydrogenistein = 6-[4-(5,7-dihydroxy-4-oxo-3,4-dihydro-2H-1-benzopyran-3-yl)phenoxy]-3,4,5-trihydroxyoxane-2-carboxylic acid (predicted data)
5,7-Dihydroxyisoflavone = 3,4,5-trihydroxy-6-[(5-hydroxy-4-oxo-3-phenyl-4H-chromen-7-yl)oxy]oxane-2-carboxylic acid (predicted data)
2-(4-methoxyphenyl)propanoic acid = 3,4,5-trihydroxy-6-{[2-(4-methoxyphenyl)propanoyl]oxy}oxane-2-carboxylic acid (predicted data)
6'-Hydroxy-O-desmethylangolensin = 6-{3,5-dihydroxy-2-[2-(4-hydroxyphenyl)propanoyl]phenoxy}-3,4,5-trihydroxyoxane-2-carboxylic acid (predicted data)
6'-Hydroxy-O-desmethylangolensin = 6-{3,5-dihydroxy-4-[2-(4-hydroxyphenyl)propanoyl]phenoxy}-3,4,5-trihydroxyoxane-2-carboxylic acid (predicted data)
6'-Hydroxy-O-desmethylangolensin = 3,4,5-trihydroxy-6-{4-[1-oxo-1-(2,4,6-trihydroxyphenyl)propan-2-yl]phenoxy}oxane-2-carboxylic acid (predicted data)
5,7-dihydroxy-3-phenyl-3,4-dihydro-2H-1-benzopyran-4-one = 3,4,5-trihydroxy-6-[(7-hydroxy-4-oxo-3-phenyl-3,4-dihydro-2H-1-benzopyran-5-yl)oxy]oxane-2-carboxylic acid (predicted data)
5,7-dihydroxy-3-phenyl-3,4-dihydro-2H-1-benzopyran-4-one = 3,4,5-trihydroxy-6-[(5-hydroxy-4-oxo-3-phenyl-3,4-dihydro-2H-1-benzopyran-7-yl)oxy]oxane-2-carboxylic acid (predicted data)
5,6,7-trihydroxy-3-(4-methoxyphenyl)-3,4-dihydro-2H-1-benzopyran-4-one = 6-{[5,7-dihydroxy-3-(4-methoxyphenyl)-4-oxo-3,4-dihydro-2H-1-benzopyran-6-yl]oxy}-3,4,5-trihydroxyoxane-2-carboxylic acid (predicted data)
5,6,7-trihydroxy-3-(4-methoxyphenyl)-3,4-dihydro-2H-1-benzopyran-4-one = 6-{[6,7-dihydroxy-3-(4-methoxyphenyl)-4-oxo-3,4-dihydro-2H-1-benzopyran-5-yl]oxy}-3,4,5-trihydroxyoxane-2-carboxylic acid (predicted data)
5,6,7-trihydroxy-3-(4-methoxyphenyl)-3,4-dihydro-2H-1-benzopyran-4-one = 6-{[5,6-dihydroxy-3-(4-methoxyphenyl)-4-oxo-3,4-dihydro-2H-1-benzopyran-7-yl]oxy}-3,4,5-trihydroxyoxane-2-carboxylic acid (predicted data)
5,6,7,4'-Tetrahydroxyisoflavone = 3,4,5-trihydroxy-6-[4-(5,6,7-trihydroxy-4-oxo-4H-chromen-3-yl)phenoxy]oxane-2-carboxylic acid (predicted data)
5,6,7,4'-Tetrahydroxyisoflavone = 6-{[5,6-dihydroxy-3-(4-hydroxyphenyl)-4-oxo-4H-chromen-7-yl]oxy}-3,4,5-trihydroxyoxane-2-carboxylic acid (predicted data)
2-(4-methoxyphenyl)-1-(2,3,4,6-tetrahydroxyphenyl)propan-1-one = 3,4,5-trihydroxy-6-{2,4,6-trihydroxy-3-[2-(4-methoxyphenyl)propanoyl]phenoxy}oxane-2-carboxylic acid (predicted data)
2-(4-methoxyphenyl)-1-(2,3,4,6-tetrahydroxyphenyl)propan-1-one = 3,4,5-trihydroxy-6-{2,3,5-trihydroxy-6-[2-(4-methoxyphenyl)propanoyl]phenoxy}oxane-2-carboxylic acid (predicted data)
2-(4-methoxyphenyl)-1-(2,3,4,6-tetrahydroxyphenyl)propan-1-one = 3,4,5-trihydroxy-6-{2,3,5-trihydroxy-4-[2-(4-methoxyphenyl)propanoyl]phenoxy}oxane-2-carboxylic acid (predicted data)
2-(4-methoxyphenyl)-1-(2,3,4,6-tetrahydroxyphenyl)propan-1-one = 3,4,5-trihydroxy-6-{3,4,5-trihydroxy-2-[2-(4-methoxyphenyl)propanoyl]phenoxy}oxane-2-carboxylic acid (predicted data)
5,6,7-trihydroxy-3-(4-hydroxyphenyl)-3,4-dihydro-2H-1-benzopyran-4-one = 6-{[5,7-dihydroxy-3-(4-hydroxyphenyl)-4-oxo-3,4-dihydro-2H-1-benzopyran-6-yl]oxy}-3,4,5-trihydroxyoxane-2-carboxylic acid (predicted data)
5,6,7-trihydroxy-3-(4-hydroxyphenyl)-3,4-dihydro-2H-1-benzopyran-4-one = 6-{[6,7-dihydroxy-3-(4-hydroxyphenyl)-4-oxo-3,4-dihydro-2H-1-benzopyran-5-yl]oxy}-3,4,5-trihydroxyoxane-2-carboxylic acid (predicted data)
5,6,7-trihydroxy-3-(4-hydroxyphenyl)-3,4-dihydro-2H-1-benzopyran-4-one = 6-{[5,6-dihydroxy-3-(4-hydroxyphenyl)-4-oxo-3,4-dihydro-2H-1-benzopyran-7-yl]oxy}-3,4,5-trihydroxyoxane-2-carboxylic acid (predicted data)
5,6,7-trihydroxy-3-(4-hydroxyphenyl)-3,4-dihydro-2H-1-benzopyran-4-one = 3,4,5-trihydroxy-6-[4-(5,6,7-trihydroxy-4-oxo-3,4-dihydro-2H-1-benzopyran-3-yl)phenoxy]oxane-2-carboxylic acid (predicted data)
5,6,7-trihydroxy-3-phenyl-4H-chromen-4-one = 6-[(5,6-dihydroxy-4-oxo-3-phenyl-4H-chromen-7-yl)oxy]-3,4,5-trihydroxyoxane-2-carboxylic acid (predicted data)
benzene-1,2,3,5-tetrol = 3,4,5-trihydroxy-6-(2,4,6-trihydroxyphenoxy)oxane-2-carboxylic acid (predicted data)
benzene-1,2,3,5-tetrol = 3,4,5-trihydroxy-6-(2,3,5-trihydroxyphenoxy)oxane-2-carboxylic acid (predicted data)
benzene-1,2,3,5-tetrol = 3,4,5-trihydroxy-6-(3,4,5-trihydroxyphenoxy)oxane-2-carboxylic acid (predicted data)
2-(4-hydroxyphenyl)-1-(2,3,4,6-tetrahydroxyphenyl)propan-1-one = 3,4,5-trihydroxy-6-{2,4,6-trihydroxy-3-[2-(4-hydroxyphenyl)propanoyl]phenoxy}oxane-2-carboxylic acid (predicted data)
2-(4-hydroxyphenyl)-1-(2,3,4,6-tetrahydroxyphenyl)propan-1-one = 3,4,5-trihydroxy-6-{2,3,5-trihydroxy-6-[2-(4-hydroxyphenyl)propanoyl]phenoxy}oxane-2-carboxylic acid (predicted data)
2-(4-hydroxyphenyl)-1-(2,3,4,6-tetrahydroxyphenyl)propan-1-one = 3,4,5-trihydroxy-6-{2,3,5-trihydroxy-4-[2-(4-hydroxyphenyl)propanoyl]phenoxy}oxane-2-carboxylic acid (predicted data)
2-(4-hydroxyphenyl)-1-(2,3,4,6-tetrahydroxyphenyl)propan-1-one = 3,4,5-trihydroxy-6-{3,4,5-trihydroxy-2-[2-(4-hydroxyphenyl)propanoyl]phenoxy}oxane-2-carboxylic acid (predicted data)
2-(4-hydroxyphenyl)-1-(2,3,4,6-tetrahydroxyphenyl)propan-1-one = 3,4,5-trihydroxy-6-{4-[1-oxo-1-(2,3,4,6-tetrahydroxyphenyl)propan-2-yl]phenoxy}oxane-2-carboxylic acid (predicted data)
5,6,7-trihydroxy-3-phenyl-3,4-dihydro-2H-1-benzopyran-4-one = 6-[(5,7-dihydroxy-4-oxo-3-phenyl-3,4-dihydro-2H-1-benzopyran-6-yl)oxy]-3,4,5-trihydroxyoxane-2-carboxylic acid (predicted data)
5,6,7-trihydroxy-3-phenyl-3,4-dihydro-2H-1-benzopyran-4-one = 6-[(6,7-dihydroxy-4-oxo-3-phenyl-3,4-dihydro-2H-1-benzopyran-5-yl)oxy]-3,4,5-trihydroxyoxane-2-carboxylic acid (predicted data)
5,6,7-trihydroxy-3-phenyl-3,4-dihydro-2H-1-benzopyran-4-one = 6-[(5,6-dihydroxy-4-oxo-3-phenyl-3,4-dihydro-2H-1-benzopyran-7-yl)oxy]-3,4,5-trihydroxyoxane-2-carboxylic acid (predicted data)
4-Hydroxyphenyl-2-propionic acid = 6-[4-(1-carboxyethyl)phenoxy]-3,4,5-trihydroxyoxane-2-carboxylic acid (predicted data)
4-Hydroxyphenyl-2-propionic acid = 3,4,5-trihydroxy-6-{[2-(4-hydroxyphenyl)propanoyl]oxy}oxane-2-carboxylic acid (predicted data)
2-phenyl-1-(2,4,6-trihydroxyphenyl)propan-1-one = 6-[3,5-dihydroxy-2-(2-phenylpropanoyl)phenoxy]-3,4,5-trihydroxyoxane-2-carboxylic acid (predicted data)
2-phenyl-1-(2,4,6-trihydroxyphenyl)propan-1-one = 6-[3,5-dihydroxy-4-(2-phenylpropanoyl)phenoxy]-3,4,5-trihydroxyoxane-2-carboxylic acid (predicted data)
Biochanin A 7-(6-methylmalonylglucoside) = 3,4,5-trihydroxy-6-{1-methoxy-1,3-dioxo-3-[(3,4,5-trihydroxy-6-{[5-hydroxy-3-(4-methoxyphenyl)-4-oxo-4H-chromen-7-yl]oxy}oxan-2-yl)methoxy]propan-2-yl}oxane-2-carboxylic acid (predicted data)
1-methyl 3-(3,4,5,6-tetrahydroxyoxan-2-yl)methyl propanedioate = 3,4,5-trihydroxy-6-[(4,5,6-trihydroxy-2-{[(3-methoxy-3-oxopropanoyl)oxy]methyl}oxan-3-yl)oxy]oxane-2-carboxylic acid (predicted data)
1-methyl 3-(3,4,5,6-tetrahydroxyoxan-2-yl)methyl propanedioate = 3,4,5-trihydroxy-6-[(2,3,5-trihydroxy-6-{[(3-methoxy-3-oxopropanoyl)oxy]methyl}oxan-4-yl)oxy]oxane-2-carboxylic acid (predicted data)
1-methyl 3-(3,4,5,6-tetrahydroxyoxan-2-yl)methyl propanedioate = 3,4,5-trihydroxy-6-[(2,4,5-trihydroxy-6-{[(3-methoxy-3-oxopropanoyl)oxy]methyl}oxan-3-yl)oxy]oxane-2-carboxylic acid (predicted data)
1-methyl 3-(3,4,5,6-tetrahydroxyoxan-2-yl)methyl propanedioate = 3,4,5-trihydroxy-6-{1-methoxy-1,3-dioxo-3-[(3,4,5,6-tetrahydroxyoxan-2-yl)methoxy]propan-2-yl}oxane-2-carboxylic acid (predicted data)
3-methoxy-3-oxopropanoic acid = 3,4,5-trihydroxy-6-[(3-methoxy-3-oxopropanoyl)oxy]oxane-2-carboxylic acid (predicted data)
3-methoxy-3-oxopropanoic acid = 6-(1-carboxy-2-methoxy-2-oxoethyl)-3,4,5-trihydroxyoxane-2-carboxylic acid (predicted data)
3-[(1E)-3-hydroxybut-1-en-1-yl]-1H-isochromen-1-one = 3,4,5-trihydroxy-6-{[(3E)-4-(1-oxo-1H-isochromen-3-yl)but-3-en-2-yl]oxy}oxane-2-carboxylic acid (predicted data)
3-[(1E)-but-1-en-1-yl]-7-hydroxy-1H-isochromen-1-one = 6-({3-[(1E)-but-1-en-1-yl]-1-oxo-1H-isochromen-7-yl}oxy)-3,4,5-trihydroxyoxane-2-carboxylic acid (predicted data)
3-[(1E)-but-1-en-1-yl]-6-hydroxy-1H-isochromen-1-one = 6-({3-[(1E)-but-1-en-1-yl]-1-oxo-1H-isochromen-6-yl}oxy)-3,4,5-trihydroxyoxane-2-carboxylic acid (predicted data)
3-[(1E)-but-1-en-1-yl]-5-hydroxy-1H-isochromen-1-one = 6-({3-[(1E)-but-1-en-1-yl]-1-oxo-1H-isochromen-5-yl}oxy)-3,4,5-trihydroxyoxane-2-carboxylic acid (predicted data)
3-[(1E)-4-hydroxybut-1-en-1-yl]-1H-isochromen-1-one = 3,4,5-trihydroxy-6-{[(3E)-4-(1-oxo-1H-isochromen-3-yl)but-3-en-1-yl]oxy}oxane-2-carboxylic acid (predicted data)
5-hydroxy-3-[(1E)-3-hydroxybut-1-en-1-yl]-1H-isochromen-1-one = 3,4,5-trihydroxy-6-({3-[(1E)-3-hydroxybut-1-en-1-yl]-1-oxo-1H-isochromen-5-yl}oxy)oxane-2-carboxylic acid (predicted data)
3-[(1E)-but-1-en-1-yl]-5,6-dihydroxy-1H-isochromen-1-one = 6-({3-[(1E)-but-1-en-1-yl]-5-hydroxy-1-oxo-1H-isochromen-6-yl}oxy)-3,4,5-trihydroxyoxane-2-carboxylic acid (predicted data)
3-[(1E)-but-1-en-1-yl]-5,6-dihydroxy-1H-isochromen-1-one = 6-({3-[(1E)-but-1-en-1-yl]-6-hydroxy-1-oxo-1H-isochromen-5-yl}oxy)-3,4,5-trihydroxyoxane-2-carboxylic acid (predicted data)
3-[(1E)-but-1-en-1-yl]-5,7-dihydroxy-1H-isochromen-1-one = 6-({3-[(1E)-but-1-en-1-yl]-5-hydroxy-1-oxo-1H-isochromen-7-yl}oxy)-3,4,5-trihydroxyoxane-2-carboxylic acid (predicted data)
3-[(1E)-but-1-en-1-yl]-5,7-dihydroxy-1H-isochromen-1-one = 6-({3-[(1E)-but-1-en-1-yl]-7-hydroxy-1-oxo-1H-isochromen-5-yl}oxy)-3,4,5-trihydroxyoxane-2-carboxylic acid (predicted data)
3-(3-ethyloxiran-2-yl)-5-hydroxy-1H-isochromen-1-one = 6-{[3-(3-ethyloxiran-2-yl)-1-oxo-1H-isochromen-5-yl]oxy}-3,4,5-trihydroxyoxane-2-carboxylic acid (predicted data)
5-hydroxy-3-[(1E)-4-hydroxybut-1-en-1-yl]-1H-isochromen-1-one = 3,4,5-trihydroxy-6-({3-[(1E)-4-hydroxybut-1-en-1-yl]-1-oxo-1H-isochromen-5-yl}oxy)oxane-2-carboxylic acid (predicted data)
3-[(1E)-buta-1,3-dien-1-yl]-5-hydroxy-1H-isochromen-1-one = 6-({3-[(1E)-buta-1,3-dien-1-yl]-1-oxo-1H-isochromen-5-yl}oxy)-3,4,5-trihydroxyoxane-2-carboxylic acid (predicted data)
Artemidiol = 3,4,5-trihydroxy-6-[2-hydroxy-1-(1-oxo-1H-isochromen-3-yl)butoxy]oxane-2-carboxylic acid (predicted data)
Artemidiol = 3,4,5-trihydroxy-6-{[1-hydroxy-1-(1-oxo-1H-isochromen-3-yl)butan-2-yl]oxy}oxane-2-carboxylic acid (predicted data)
3-(1,2-dihydroxybutyl)-7-hydroxy-1H-isochromen-1-one = 6-{[3-(1,2-dihydroxybutyl)-1-oxo-1H-isochromen-7-yl]oxy}-3,4,5-trihydroxyoxane-2-carboxylic acid (predicted data)
3-(1,2-dihydroxybutyl)-6-hydroxy-1H-isochromen-1-one = 6-{[3-(1,2-dihydroxybutyl)-1-oxo-1H-isochromen-6-yl]oxy}-3,4,5-trihydroxyoxane-2-carboxylic acid (predicted data)
3-(1,2,3-trihydroxybutyl)-1H-isochromen-1-one = 6-{[3,4-dihydroxy-4-(1-oxo-1H-isochromen-3-yl)butan-2-yl]oxy}-3,4,5-trihydroxyoxane-2-carboxylic acid (predicted data)
3-(1,2,3-trihydroxybutyl)-1H-isochromen-1-one = 6-[2,3-dihydroxy-1-(1-oxo-1H-isochromen-3-yl)butoxy]-3,4,5-trihydroxyoxane-2-carboxylic acid (predicted data)
3-(1,2,3-trihydroxybutyl)-1H-isochromen-1-one = 6-{[1,3-dihydroxy-1-(1-oxo-1H-isochromen-3-yl)butan-2-yl]oxy}-3,4,5-trihydroxyoxane-2-carboxylic acid (predicted data)
3-(1,2-dihydroxybutyl)-5-hydroxy-1H-isochromen-1-one = 6-{[3-(1,2-dihydroxybutyl)-1-oxo-1H-isochromen-5-yl]oxy}-3,4,5-trihydroxyoxane-2-carboxylic acid (predicted data)
3-(1,2,4-trihydroxybutyl)-1H-isochromen-1-one = 6-[3,4-dihydroxy-4-(1-oxo-1H-isochromen-3-yl)butoxy]-3,4,5-trihydroxyoxane-2-carboxylic acid (predicted data)
3-(1,2,4-trihydroxybutyl)-1H-isochromen-1-one = 6-[2,4-dihydroxy-1-(1-oxo-1H-isochromen-3-yl)butoxy]-3,4,5-trihydroxyoxane-2-carboxylic acid (predicted data)
3-(1,2,4-trihydroxybutyl)-1H-isochromen-1-one = 6-{[1,4-dihydroxy-1-(1-oxo-1H-isochromen-3-yl)butan-2-yl]oxy}-3,4,5-trihydroxyoxane-2-carboxylic acid (predicted data)
3-(1,2-dihydroxybut-3-en-1-yl)-1H-isochromen-1-one = 3,4,5-trihydroxy-6-{[2-hydroxy-1-(1-oxo-1H-isochromen-3-yl)but-3-en-1-yl]oxy}oxane-2-carboxylic acid (predicted data)
3-(1,2-dihydroxybut-3-en-1-yl)-1H-isochromen-1-one = 3,4,5-trihydroxy-6-{[1-hydroxy-1-(1-oxo-1H-isochromen-3-yl)but-3-en-2-yl]oxy}oxane-2-carboxylic acid (predicted data)
Mammea B/BC cyclo E = 6-({10-butanoyl-3-hydroxy-2,2-dimethyl-8-oxo-6-propyl-2H,3H,4H,8H-pyrano[3,2-g]chromen-5-yl}oxy)-3,4,5-trihydroxyoxane-2-carboxylic acid (predicted data)
Butyric acid = 6-(butanoyloxy)-3,4,5-trihydroxyoxane-2-carboxylic acid (predicted data)
5-hydroxy-8-(2-hydroxypropan-2-yl)-4-propyl-2H,8H,9H-furo[2,3-h]chromen-2-one = 3,4,5-trihydroxy-6-{[8-(2-hydroxypropan-2-yl)-2-oxo-4-propyl-2H,8H,9H-furo[2,3-h]chromen-5-yl]oxy}oxane-2-carboxylic acid (predicted data)
3-Hydroxybutyric acid = 6-[(1-carboxypropan-2-yl)oxy]-3,4,5-trihydroxyoxane-2-carboxylic acid (predicted data)
3-Hydroxybutyric acid = 3,4,5-trihydroxy-6-[(3-hydroxybutanoyl)oxy]oxane-2-carboxylic acid (predicted data)
4-Hydroxybutyric acid = 6-(3-carboxypropoxy)-3,4,5-trihydroxyoxane-2-carboxylic acid (predicted data)
4-Hydroxybutyric acid = 3,4,5-trihydroxy-6-[(4-hydroxybutanoyl)oxy]oxane-2-carboxylic acid (predicted data)